AGORA2 Escherichia coli FDA505: Transport, periplasmatic (part 3 of 6)
Organism: Escherichia coli FDA505
1139 reactions.

- cerivastatin-M1-glucuronide [periplasm] + H+ [periplasm] → cerivastatin-M1-glucuronide [cytosol] + H+ [cytosol]. Glucuronate transport in via proton symport cerivastatin-M1-glucuronide, periplasmatic, no gene assigned.
- cerivastatin-M23-glucuronide [extracellular space] ⇌ cerivastatin-M23-glucuronide [periplasm]. cerivastatin-M23-glucuronide diffusion extracellular to periplasm, no gene assigned.
- cerivastatin-M23-glucuronide [periplasm] + H+ [periplasm] → cerivastatin-M23-glucuronide [cytosol] + H+ [cytosol]. Glucuronate transport in via proton symport cerivastatin-M23-glucuronide, periplasmatic, no gene assigned.
- Cyanate [extracellular space] ⇌ Cyanate [periplasm]. Cyanate diffusion extracellular to periplasm, no gene assigned.
- Cyanate [periplasm] + H+ [periplasm] → Cyanate [cytosol] + H+ [cytosol]. Cyanate transport via proton symport, periplasmatic, no gene assigned.
- Cytidine [extracellular space] ⇌ Cytidine [periplasm]. Cytidine diffusion extracellular to periplasm, no gene assigned.
- Cytidine [periplasm] + H+ [periplasm] → Cytidine [cytosol] + H+ [cytosol]. cytidine transport in via proton symport, periplasmatic, no gene assigned.
- Cytidine [periplasm] + Sodium [periplasm] → Cytidine [cytosol] + Sodium [cytosol]. Cytidine Transport in via Sodium Symport, periplasmatic, no gene assigned.
- Clonazepam [extracellular space] ⇌ Clonazepam [periplasm]. Clonazepam diffusion extracellular to periplasm, no gene assigned.
- Deaminated Amiodarone Glucuronide (M14) [extracellular space] ⇌ Deaminated Amiodarone Glucuronide (M14) [periplasm]. Deaminated Amiodarone Glucuronide (M14) diffusion extracellular to periplasm, no gene assigned.
- Deaminated Amiodarone Glucuronide (M14) [periplasm] + H+ [periplasm] → Deaminated Amiodarone Glucuronide (M14) [cytosol] + H+ [cytosol]. Glucuronate transport in via proton symport Deaminated Amiodarone Glucuronide (M14), periplasmatic, no gene assigned.
- Deaminated Amiodarone (M5) [cytosol] → Deaminated Amiodarone (M5) [periplasm]. beta-glucuronidase reaction product export Deaminated Amiodarone (M5), periplasmatic, no gene assigned.
- Deaminated Amiodarone (M5) [extracellular space] ⇌ Deaminated Amiodarone (M5) [periplasm]. Deaminated Amiodarone (M5) diffusion extracellular to periplasm, no gene assigned.
- 2-deoxyadenosine [extracellular space] ⇌ 2-deoxyadenosine [periplasm]. 2-deoxyadenosine diffusion extracellular to periplasm, no gene assigned.
- 2-deoxyadenosine [periplasm] + H+ [periplasm] ⇌ 2-deoxyadenosine [cytosol] + H+ [cytosol]. deoxyadenosine transport in via proton symport reversible, periplasmatic, no gene assigned.
- Diclofenac Acyl Glucuronide [extracellular space] ⇌ Diclofenac Acyl Glucuronide [periplasm]. Diclofenac Acyl Glucuronide diffusion extracellular to periplasm, no gene assigned.
- Diclofenac Acyl Glucuronide [periplasm] + H+ [periplasm] → Diclofenac Acyl Glucuronide [cytosol] + H+ [cytosol]. Glucuronate transport in via proton symport Diclofenac Acyl Glucuronide, periplasmatic, no gene assigned.
- Diclofenac [cytosol] → Diclofenac [periplasm]. beta-glucuronidase reaction product export Diclofenac, periplasmatic, no gene assigned.
- Diclofenac [extracellular space] ⇌ Diclofenac [periplasm]. Diclofenac diffusion extracellular to periplasm, no gene assigned.
- deoxycholic acid [extracellular space] ⇌ deoxycholic acid [periplasm]. deoxycholic acid diffusion extracellular to periplasm, no gene assigned.
- Deoxycytidine [extracellular space] ⇌ Deoxycytidine [periplasm]. Deoxycytidine diffusion extracellular to periplasm, no gene assigned.
- Deoxycytidine [periplasm] + H+ [periplasm] ⇌ Deoxycytidine [cytosol] + H+ [cytosol]. deoxycytidine transport in via proton symport reversible, periplasmatic, no gene assigned.
- Di-N-Desethylamiodarone Glucuronide Conjugate (DDEA_Glc) [extracellular space] ⇌ Di-N-Desethylamiodarone Glucuronide Conjugate (DDEA_Glc) [periplasm]. Di-N-Desethylamiodarone Glucuronide Conjugate (DDEA_Glc)  diffusion extracellular to periplasm, no gene assigned.
- Di-N-Desethylamiodarone Glucuronide Conjugate (DDEA_Glc) [periplasm] + H+ [periplasm] → Di-N-Desethylamiodarone Glucuronide Conjugate (DDEA_Glc) [cytosol] + H+ [cytosol]. Glucuronate transport in via proton symport Di-N-Desethylamiodarone Glucuronide Conjugate (DDEA_Glc), periplasmatic, no gene assigned.
- Di-N-Desethylamiodarone (DDEA) [cytosol] → Di-N-Desethylamiodarone (DDEA) [periplasm]. beta-glucuronidase reaction product export Di-N-Desethylamiodarone (DDEA), periplasmatic, no gene assigned.
- Di-N-Desethylamiodarone (DDEA) [extracellular space] ⇌ Di-N-Desethylamiodarone (DDEA) [periplasm]. Di-N-Desethylamiodarone (DDEA)  diffusion extracellular to periplasm, no gene assigned.
- Desmethylastemozole Glucuronide [extracellular space] ⇌ Desmethylastemozole Glucuronide [periplasm]. Desmethylastemozole Glucuronide diffusion extracellular to periplasm, no gene assigned.
- Desmethylastemozole Glucuronide [periplasm] + H+ [periplasm] → Desmethylastemozole Glucuronide [cytosol] + H+ [cytosol]. Glucuronate transport in via proton symport Desmethylastemozole Glucuronide, periplasmatic, no gene assigned.
- Desmethylastemizole [cytosol] → Desmethylastemizole [periplasm]. beta-glucuronidase reaction product export Desmethylastemizole, periplasmatic, no gene assigned.
- Desmethylastemizole [extracellular space] ⇌ Desmethylastemizole [periplasm]. Desmethylastemizole diffusion extracellular to periplasm, no gene assigned.
- Gemcitabine [extracellular space] ⇌ Gemcitabine [periplasm]. Gemcitabine diffusion extracellular to periplasm, no gene assigned.
- Gemcitabine + H2O + H+ → 2,2-Difluorodeoxyuridine + Ammonium in the periplasm. Cytidine Deaminase (Gemcitabine), periplasmatic, no gene assigned.
- 2,2-Difluorodeoxyuridine [extracellular space] ⇌ 2,2-Difluorodeoxyuridine [periplasm]. 2,2-Difluorodeoxyuridine diffusion extracellular to periplasm, no gene assigned.
- glycochenodeoxycholate [extracellular space] ⇌ glycochenodeoxycholate [periplasm]. glycochenodeoxycholate diffusion extracellular to periplasm, no gene assigned.
- Deoxyguanosine [extracellular space] ⇌ Deoxyguanosine [periplasm]. Deoxyguanosine diffusion extracellular to periplasm, no gene assigned.
- Deoxyguanosine [periplasm] + H+ [periplasm] → Deoxyguanosine [cytosol] + H+ [cytosol]. deoxyguanosine transport in via proton symport, periplasmatic, no gene assigned.
- 2,3-dihydroxicinnamic acid [extracellular space] ⇌ 2,3-dihydroxicinnamic acid [periplasm]. 2,3-dihydroxicinnamic acid diffusion extracellular to periplasm, no gene assigned.
- 2,3-dihydroxicinnamic acid [periplasm] + H+ [periplasm] ⇌ 2,3-dihydroxicinnamic acid [cytosol] + H+ [cytosol]. 2,3-dihydroxicinnamic acid transport in via proton symport reversible, periplasmatic, no gene assigned.
- 3-(2,3-Dihydroxyphenyl)propanoate [extracellular space] ⇌ 3-(2,3-Dihydroxyphenyl)propanoate [periplasm]. 3-(2,3-Dihydroxyphenyl)propanoate diffusion extracellular to periplasm, no gene assigned.
- 3-(2,3-Dihydroxyphenyl)propanoate [periplasm] + H+ [periplasm] ⇌ 3-(2,3-Dihydroxyphenyl)propanoate [cytosol] + H+ [cytosol]. 3-(2,3-Dihydroxyphenyl)propanoate transport in via proton symport reversible, periplasmatic, no gene assigned.
- Digoxin 16-Glucuronide [extracellular space] ⇌ Digoxin 16-Glucuronide [periplasm]. Digoxin 16-Glucuronide diffusion extracellular to periplasm, no gene assigned.
- Digoxin 16-Glucuronide [periplasm] + H+ [periplasm] → Digoxin 16-Glucuronide [cytosol] + H+ [cytosol]. Glucuronate transport in via proton symport Digoxin 16-Glucuronide, periplasmatic, no gene assigned.
- Digoxin [cytosol] → Digoxin [periplasm]. beta-glucuronidase reaction product export Digoxin, periplasmatic, no gene assigned.
- Digoxin [extracellular space] ⇌ Digoxin [periplasm]. Digoxin diffusion extracellular to periplasm, no gene assigned.
- Deoxyinosine [extracellular space] ⇌ Deoxyinosine [periplasm]. Deoxyinosine diffusion extracellular to periplasm, no gene assigned.
- Deoxyinosine [periplasm] + H+ [periplasm] → Deoxyinosine [cytosol] + H+ [cytosol]. deoxyinosine transport in via proton symport, periplasmatic, no gene assigned.
- Deleobuvir Glucuronide [extracellular space] ⇌ Deleobuvir Glucuronide [periplasm]. Deleobuvir Glucuronide diffusion extracellular to periplasm, no gene assigned.
- Deleobuvir Glucuronide [periplasm] + H+ [periplasm] → Deleobuvir Glucuronide [cytosol] + H+ [cytosol]. Glucuronate transport in via proton symport Deleobuvir Glucuronide, periplasmatic, no gene assigned.
- Deleobuvir [cytosol] → Deleobuvir [periplasm]. beta-glucuronidase reaction product export Deleobuvir, periplasmatic, no gene assigned.
- Deleobuvir [extracellular space] ⇌ Deleobuvir [periplasm]. Deleobuvir diffusion extracellular to periplasm, no gene assigned.
- Dimethylamine [extracellular space] ⇌ Dimethylamine [periplasm]. Dimethylamine diffusion extracellular to periplasm, no gene assigned.
- Dimethylamine [periplasm] + H+ [periplasm] ⇌ Dimethylamine [cytosol] + H+ [cytosol]. Dimethylamine transport via proton symport, reversible, periplasmatic, no gene assigned.
- Dimethyl sulfoxide [extracellular space] ⇌ Dimethyl sulfoxide [periplasm]. Dimethyl sulfoxide diffusion extracellular to periplasm, no gene assigned.
- Dimethyl sulfide [extracellular space] ⇌ Dimethyl sulfide [periplasm]. Dimethyl sulfide diffusion extracellular to periplasm, no gene assigned.
- 5-O-Desmethyl Donepezil [cytosol] → 5-O-Desmethyl Donepezil [periplasm]. beta-glucuronidase reaction product export 5-O-Desmethyl Donepezil, periplasmatic, no gene assigned.
- 5-O-Desmethyl Donepezil [extracellular space] ⇌ 5-O-Desmethyl Donepezil [periplasm]. 5-O-Desmethyl Donepezil diffusion extracellular to periplasm, no gene assigned.
- 6-O-Desmethyldonepezil [cytosol] → 6-O-Desmethyldonepezil [periplasm]. beta-glucuronidase reaction product export 6-O-Desmethyldonepezil, periplasmatic, no gene assigned.
- 6-O-Desmethyldonepezil [extracellular space] ⇌ 6-O-Desmethyldonepezil [periplasm]. 6-O-Desmethyldonepezil diffusion extracellular to periplasm, no gene assigned.
- Donepezil Metabolite M11 [extracellular space] ⇌ Donepezil Metabolite M11 [periplasm]. Donepezil Metabolite M11 diffusion extracellular to periplasm, no gene assigned.
- Donepezil Metabolite M11 [periplasm] + H+ [periplasm] → Donepezil Metabolite M11 [cytosol] + H+ [cytosol]. Glucuronate transport in via proton symport Donepezil Metabolite M11, periplasmatic, no gene assigned.
- Donepezil Metabolite M12 [extracellular space] ⇌ Donepezil Metabolite M12 [periplasm]. Donepezil Metabolite M12 diffusion extracellular to periplasm, no gene assigned.
- Donepezil Metabolite M12 [periplasm] + H+ [periplasm] → Donepezil Metabolite M12 [cytosol] + H+ [cytosol]. Glucuronate transport in via proton symport Donepezil Metabolite M12, periplasmatic, no gene assigned.
- Donepezil Metabolite M13 [extracellular space] ⇌ Donepezil Metabolite M13 [periplasm]. Donepezil Metabolite M13 diffusion extracellular to periplasm, no gene assigned.
- Donepezil Metabolite M13 [periplasm] + H+ [periplasm] → Donepezil Metabolite M13 [cytosol] + H+ [cytosol]. Glucuronate transport in via proton symport Donepezil Metabolite M13, periplasmatic, no gene assigned.
- Donepezil Metabolite M14 [extracellular space] ⇌ Donepezil Metabolite M14 [periplasm]. Donepezil Metabolite M14 diffusion extracellular to periplasm, no gene assigned.
- Donepezil Metabolite M14 [periplasm] + H+ [periplasm] → Donepezil Metabolite M14 [cytosol] + H+ [cytosol]. Glucuronate transport in via proton symport Donepezil Metabolite M14, periplasmatic, no gene assigned.
- Donepezil Metabolite M9 [cytosol] → Donepezil Metabolite M9 [periplasm]. beta-glucuronidase reaction product export Donepezil Metabolite M9, periplasmatic, no gene assigned.
- Donepezil Metabolite M9 [extracellular space] ⇌ Donepezil Metabolite M9 [periplasm]. Donepezil Metabolite M9 diffusion extracellular to periplasm, no gene assigned.
- Etravarine Dihydroxylated Glucuronide [extracellular space] ⇌ Etravarine Dihydroxylated Glucuronide [periplasm]. Etravarine Dihydroxylated Glucuronide diffusion extracellular to periplasm, no gene assigned.
- Etravarine Dihydroxylated Glucuronide [periplasm] + H+ [periplasm] → Etravarine Dihydroxylated Glucuronide [cytosol] + H+ [cytosol]. Glucuronate transport in via proton symport Etravarine Dihydroxylated Glucuronide, periplasmatic, no gene assigned.
- Etravarine Dihydroxylated (M4, M5, M6) [cytosol] → Etravarine Dihydroxylated (M4, M5, M6) [periplasm]. beta-glucuronidase reaction product export Etravarine Dihydroxylated (M4  M5  M6), periplasmatic, no gene assigned.
- Etravarine Dihydroxylated (M4, M5, M6) [extracellular space] ⇌ Etravarine Dihydroxylated (M4, M5, M6) [periplasm]. Etravarine Dihydroxylated (M4, M5, M6) diffusion extracellular to periplasm, no gene assigned.
- Dihydroxyvoriconazole Glucuronide [extracellular space] ⇌ Dihydroxyvoriconazole Glucuronide [periplasm]. Dihydroxyvoriconazole Glucuronide diffusion extracellular to periplasm, no gene assigned.
- Dihydroxyvoriconazole Glucuronide [periplasm] + H+ [periplasm] → Dihydroxyvoriconazole Glucuronide [cytosol] + H+ [cytosol]. Glucuronate transport in via proton symport Dihydroxyvoriconazole Glucuronide, periplasmatic, no gene assigned.
- Dihydroxyvoriconazole [cytosol] → Dihydroxyvoriconazole [periplasm]. beta-glucuronidase reaction product export Dihydroxyvoriconazole, periplasmatic, no gene assigned.
- Dihydroxyvoriconazole [extracellular space] ⇌ Dihydroxyvoriconazole [periplasm]. Dihydroxyvoriconazole diffusion extracellular to periplasm, no gene assigned.
- 2-deoxy-D-ribose [extracellular space] ⇌ 2-deoxy-D-ribose [periplasm]. 2-deoxy-D-ribose diffusion extracellular to periplasm, no gene assigned.
- ATP [cytosol] + 2-deoxy-D-ribose [periplasm] + H2O [cytosol] → ADP [cytosol] + 2-deoxy-D-ribose [cytosol] + H+ [cytosol] + phosphate [cytosol]. Deoxyribose transport via ABC system, periplasmatic, no gene assigned.
- Deoxyuridine [extracellular space] ⇌ Deoxyuridine [periplasm]. Deoxyuridine diffusion extracellular to periplasm, no gene assigned.
- Deoxyuridine [periplasm] + H+ [periplasm] → Deoxyuridine [cytosol] + H+ [cytosol]. deoxyuridine transport in via proton symport, periplasmatic, no gene assigned.
- Dextrorphan O-Glucuronide [extracellular space] ⇌ Dextrorphan O-Glucuronide [periplasm]. Dextrorphan O-Glucuronide diffusion extracellular to periplasm, no gene assigned.
- Dextrorphan O-Glucuronide [periplasm] + H+ [periplasm] → Dextrorphan O-Glucuronide [cytosol] + H+ [cytosol]. Glucuronate transport in via proton symport Dextrorphan O-Glucuronide, periplasmatic, no gene assigned.
- Dextrorphan [cytosol] → Dextrorphan [periplasm]. beta-glucuronidase reaction product export Dextrorphan, periplasmatic, no gene assigned.
- Dextrorphan [extracellular space] ⇌ Dextrorphan [periplasm]. Dextrorphan diffusion extracellular to periplasm, no gene assigned.
- Efavirenz Glucuronide [extracellular space] ⇌ Efavirenz Glucuronide [periplasm]. Efavirenz Glucuronide diffusion extracellular to periplasm, no gene assigned.
- Efavirenz Glucuronide [periplasm] + H+ [periplasm] → Efavirenz Glucuronide [cytosol] + H+ [cytosol]. Glucuronate transport in via proton symport Efavirenz Glucuronide, periplasmatic, no gene assigned.
- Efavirenz [cytosol] → Efavirenz [periplasm]. beta-glucuronidase reaction product export Efavirenz, periplasmatic, no gene assigned.
- Efavirenz [extracellular space] ⇌ Efavirenz [periplasm]. Efavirenz diffusion extracellular to periplasm, no gene assigned.
- Eltrombopag Glucuronide (M2) [extracellular space] ⇌ Eltrombopag Glucuronide (M2) [periplasm]. Eltrombopag Glucuronide (M2) diffusion extracellular to periplasm, no gene assigned.
- Eltrombopag Glucuronide (M2) [periplasm] + H+ [periplasm] → Eltrombopag Glucuronide (M2) [cytosol] + H+ [cytosol]. Glucuronate transport in via proton symport Eltrombopag Glucuronide (M2), periplasmatic, no gene assigned.
- Eltrombopag M3 (Glucuronide Conjugate) [extracellular space] ⇌ Eltrombopag M3 (Glucuronide Conjugate) [periplasm]. Eltrombopag M3 (Glucuronide Conjugate) diffusion extracellular to periplasm, no gene assigned.
- Eltrombopag M3 (Glucuronide Conjugate) [periplasm] + H+ [periplasm] → Eltrombopag M3 (Glucuronide Conjugate) [cytosol] + H+ [cytosol]. Glucuronate transport in via proton symport Eltrombopag M3 (Glucuronide Conjugate), periplasmatic, no gene assigned.
- Eltrombopag M4 (Glucuronide Conjugate) [extracellular space] ⇌ Eltrombopag M4 (Glucuronide Conjugate) [periplasm]. Eltrombopag M4 (Glucuronide Conjugate) diffusion extracellular to periplasm, no gene assigned.
- Eltrombopag M4 (Glucuronide Conjugate) [periplasm] + H+ [periplasm] → Eltrombopag M4 (Glucuronide Conjugate) [cytosol] + H+ [cytosol]. Glucuronate transport in via proton symport Eltrombopag M4 (Glucuronide Conjugate), periplasmatic, no gene assigned.
- Eltrombopag [cytosol] → Eltrombopag [periplasm]. beta-glucuronidase reaction product export Eltrombopag, periplasmatic, no gene assigned.
- Eltrombopag [extracellular space] ⇌ Eltrombopag [periplasm]. Eltrombopag diffusion extracellular to periplasm, no gene assigned.
- 17beta-estradiol 3-glucosiduronic acid [extracellular space] ⇌ 17beta-estradiol 3-glucosiduronic acid [periplasm]. 17beta-estradiol 3-glucosiduronic acid diffusion extracellular to periplasm, no gene assigned.
- 17beta-estradiol 3-glucosiduronic acid [periplasm] + H+ [periplasm] → 17beta-estradiol 3-glucosiduronic acid [cytosol] + H+ [cytosol]. Glucuronate transport in via proton symport estradiol-17-glucuronide, periplasmatic, no gene assigned.
- Estradiol c [cytosol] → Estradiol c [periplasm]. beta-glucuronidase reaction product export estradiol, periplasmatic, no gene assigned.
- Estradiol c [extracellular space] ⇌ Estradiol c [periplasm]. estradiol diffusion extracellular to periplasm, no gene assigned.
- 16-Glucuronide-estriol [extracellular space] ⇌ 16-Glucuronide-estriol [periplasm]. 16-Glucuronide-estriol diffusion extracellular to periplasm, no gene assigned.
- 16-Glucuronide-estriol [periplasm] + H+ [periplasm] → 16-Glucuronide-estriol [cytosol] + H+ [cytosol]. Glucuronate transport in via proton symport estriol-16-glucuronide, periplasmatic, no gene assigned.
- Estriol c [cytosol] → Estriol c [periplasm]. beta-glucuronidase reaction product export estriol, periplasmatic, no gene assigned.
- Estriol c [extracellular space] ⇌ Estriol c [periplasm]. estriol diffusion extracellular to periplasm, no gene assigned.
- estrone 3-glucosiduronic acid [extracellular space] ⇌ estrone 3-glucosiduronic acid [periplasm]. estrone 3-glucosiduronic acid diffusion extracellular to periplasm, no gene assigned.
- estrone 3-glucosiduronic acid [periplasm] + H+ [periplasm] → estrone 3-glucosiduronic acid [cytosol] + H+ [cytosol]. Glucuronate transport in via proton symport Estrone-3-glucuronide, periplasmatic, no gene assigned.
- Estrone cytosol [extracellular space] ⇌ Estrone cytosol [periplasm]. estrone diffusion extracellular to periplasm, no gene assigned.
- Estrone cytosol [cytosol] → Estrone cytosol [periplasm]. beta-glucuronidase reaction product export estrone, periplasmatic, no gene assigned.
- Ethanolamine [extracellular space] ⇌ Ethanolamine [periplasm]. etha[c] diffusion extracellular to periplasm, no gene assigned.
- Ethanolamine [periplasm] + H+ [periplasm] → Ethanolamine [cytosol] + H+ [cytosol]. Ethanolamine transport in via proton symport, periplasmatic, no gene assigned.
- ethanesulfonate [extracellular space] ⇌ ethanesulfonate [periplasm]. ethanesulfonate diffusion extracellular to periplasm, no gene assigned.
- ATP [cytosol] + ethanesulfonate [periplasm] + H2O [cytosol] → ADP [cytosol] + ethanesulfonate [cytosol] + H+ [cytosol] + phosphate [cytosol]. ethanesulfonate transport via ABC system, periplasmatic, no gene assigned.
- Ethanol [extracellular space] ⇌ Ethanol [periplasm]. ethanol diffusion extracellular to periplasm, no gene assigned.
- Ethanol [periplasm] + H+ [periplasm] ⇌ Ethanol [cytosol] + H+ [cytosol]. ethanol reversible transport via proton symport, periplasmatic, no gene assigned.
- Ezetimibe Glucuronide [extracellular space] ⇌ Ezetimibe Glucuronide [periplasm]. Ezetimibe Glucuronide diffusion extracellular to periplasm, no gene assigned.
- Ezetimibe Glucuronide [periplasm] + H+ [periplasm] → Ezetimibe Glucuronide [cytosol] + H+ [cytosol]. Glucuronate transport in via proton symport Ezetimibe Glucuronide, periplasmatic, no gene assigned.
- Ezetimibe [cytosol] → Ezetimibe [periplasm]. beta-glucuronidase reaction product export Ezetimibe, periplasmatic, no gene assigned.
- Ezetimibe [extracellular space] ⇌ Ezetimibe [periplasm]. Ezetimibe diffusion extracellular to periplasm, no gene assigned.
- formaldehyde [extracellular space] ⇌ formaldehyde [periplasm]. formaldehyde diffusion extracellular to periplasm, no gene assigned.
- formaldehyde [periplasm] ⇌ formaldehyde [cytosol]. Free Diffusion, periplasmatic, no gene assigned.
- 5-Fluorocytosine [extracellular space] ⇌ 5-Fluorocytosine [periplasm]. 5-Fluorocytosine diffusion extracellular to periplasm, no gene assigned.
- 5-Fluorocytosine [periplasm] ⇌ 5-Fluorocytosine [cytosol]. 5-fluorocytosine transport via Faciliated Diffusion, periplasmatic, no gene assigned.
- Fe2+ [extracellular space] ⇌ Fe2+ [periplasm]. Fe2+ diffusion extracellular to periplasm, no gene assigned.
- ATP [cytosol] + Fe2+ [periplasm] + H2O [cytosol] → ADP [cytosol] + Fe2+ [cytosol] + H+ [cytosol] + phosphate [cytosol]. iron (II) transport via ABC system, periplasmatic, no gene assigned.
- Fe3+ [extracellular space] ⇌ Fe3+ [periplasm]. Fe3+ diffusion extracellular to periplasm, no gene assigned.
- ATP [cytosol] + Fe3+ [periplasm] + H2O [cytosol] → ADP [cytosol] + Fe3+ [cytosol] + H+ [cytosol] + phosphate [cytosol]. iron (III) transport via ABC system, periplasmatic (EC 3.6.3.30), no gene assigned.
- Fe3+ [periplasm] → Fe3+ [cytosol]. iron III transport, periplasmatic, no gene assigned.
- Ferrichrome [extracellular space] ⇌ Ferrichrome [periplasm]. Ferrichrome diffusion extracellular to periplasm, no gene assigned.
- ATP [cytosol] + Ferrichrome [periplasm] + H2O [cytosol] → ADP [cytosol] + Ferrichrome [cytosol] + H+ [cytosol] + phosphate [cytosol]. Ferrichrome transport via ABC module, periplasmatic (EC 3.6.3.34), no gene assigned.
- Folate [cytosol] → Folate [periplasm]. Folate secretion, periplasmatic, no gene assigned.
- Folate [extracellular space] ⇌ Folate [periplasm]. Folate diffusion extracellular to periplasm, no gene assigned.
- Formate [extracellular space] ⇌ Formate [periplasm]. Formate diffusion extracellular to periplasm, no gene assigned.
- Formate [periplasm] + H+ [periplasm] ⇌ Formate [cytosol] + H+ [cytosol]. formate transport in via proton symport, periplasmatic, no gene assigned.
- D-Fructuronate [extracellular space] ⇌ D-Fructuronate [periplasm]. D-Fructuronate diffusion extracellular to periplasm, no gene assigned.
- D-Fructuronate [periplasm] + H+ [periplasm] ⇌ D-Fructuronate [cytosol] + H+ [cytosol]. D-fructuronate transport via proton symport, reversible, periplasmatic, no gene assigned.
- D-Fructose [extracellular space] ⇌ D-Fructose [periplasm]. D-Fructose diffusion extracellular to periplasm, no gene assigned.
- D-Fructose [periplasm] + Phosphoenolpyruvate [cytosol] → D-Fructose 1-phosphate [cytosol] + Pyruvate [cytosol]. D-fructose transport via PEP:Pyr PTS, periplasmatic, no gene assigned.
- L-Fucose 1-phosphate [extracellular space] ⇌ L-Fucose 1-phosphate [periplasm]. L-Fucose 1-phosphate diffusion extracellular to periplasm, no gene assigned.
- L-Fucose 1-phosphate [periplasm] + 2 phosphate [cytosol] ⇌ L-Fucose 1-phosphate [cytosol] + 2 phosphate [periplasm]. Fucose 1-phosphate transport via phosphate antiport, periplasmatic, no gene assigned.
- Fumarate [extracellular space] ⇌ Fumarate [periplasm]. Fumarate diffusion extracellular to periplasm, no gene assigned.
- Fumarate [periplasm] + 2 H+ [periplasm] → Fumarate [cytosol] + 2 H+ [cytosol]. Fumarate transport via proton symport (2 H), periplasmatic, no gene assigned.
- Fumarate [cytosol] ⇌ Fumarate [periplasm]. Fumarate transport via diffusion, periplasmatic, no gene assigned.
- Fumarate [periplasm] + H+ [periplasm] → Fumarate [cytosol] + H+ [cytosol]. fumarate irreversible transport via symport, periplasmatic, no gene assigned.
- fluvstatin-glucuronide [extracellular space] ⇌ fluvstatin-glucuronide [periplasm]. fluvstatin-glucuronide diffusion extracellular to periplasm, no gene assigned.
- fluvstatin-glucuronide [periplasm] + H+ [periplasm] → fluvstatin-glucuronide [cytosol] + H+ [cytosol]. Glucuronate transport in via proton symport fluvstatin-glucuronide, periplasmatic, no gene assigned.
- des-isopropyl-dihydro-fluvastatin-tetranor-glucuronide [extracellular space] ⇌ des-isopropyl-dihydro-fluvastatin-tetranor-glucuronide [periplasm]. des-isopropyl-dihydro-fluvastatin-tetranor-glucuronide diffusion extracellular to periplasm, no gene assigned.
- des-isopropyl-dihydro-fluvastatin-tetranor-glucuronide [periplasm] + H+ [periplasm] → des-isopropyl-dihydro-fluvastatin-tetranor-glucuronide [cytosol] + H+ [cytosol]. Glucuronate transport in via proton symport des-isopropyl-dihydro-fluvastatin-tetranor-glucuronide, periplasmatic, no gene assigned.
- des-isopropyl-dihydro-fluvastatin-tetranor [cytosol] → des-isopropyl-dihydro-fluvastatin-tetranor [periplasm]. beta-glucuronidase reaction product export des-isopropyl-dihydro-fluvastatin-tetranor, periplasmatic, no gene assigned.
- des-isopropyl-dihydro-fluvastatin-tetranor [extracellular space] ⇌ des-isopropyl-dihydro-fluvastatin-tetranor [periplasm]. des-isopropyl-dihydro-fluvastatin-tetranor diffusion extracellular to periplasm, no gene assigned.
- fluvastatin [cytosol] → fluvastatin [periplasm]. beta-glucuronidase reaction product export fluvastatin, periplasmatic, no gene assigned.
- fluvastatin [extracellular space] ⇌ fluvastatin [periplasm]. fluvastatin diffusion extracellular to periplasm, no gene assigned.
- D-Glucose 6-phosphate [extracellular space] ⇌ D-Glucose 6-phosphate [periplasm]. D-Glucose 6-phosphate diffusion extracellular to periplasm, no gene assigned.
- D-Glucose 6-phosphate [periplasm] + 2 phosphate [cytosol] → D-Glucose 6-phosphate [cytosol] + 2 phosphate [periplasm]. Glucose-6-phosphate transport via phosphate antiport, periplasmatic, no gene assigned.
- D-Galactonate [extracellular space] ⇌ D-Galactonate [periplasm]. D-Galactonate diffusion extracellular to periplasm, no gene assigned.
- D-Galactonate [periplasm] + H+ [periplasm] ⇌ D-Galactonate [cytosol] + H+ [cytosol]. D-galactonate transport via proton symport, reversible, periplasmatic, no gene assigned.
- D-Galactarate [extracellular space] ⇌ D-Galactarate [periplasm]. D-Galactarate diffusion extracellular to periplasm, no gene assigned.
- D-Galactarate [periplasm] + H+ [periplasm] ⇌ D-Galactarate [cytosol] + H+ [cytosol]. galactarate transport in via proton symport, periplasmatic, no gene assigned.
- galactitol [extracellular space] ⇌ galactitol [periplasm]. galactitol diffusion extracellular to periplasm, no gene assigned.
- galactitol [periplasm] + Phosphoenolpyruvate [cytosol] → Galactitol 1-phosphate [cytosol] + Pyruvate [cytosol]. Galactitol transport via PEP:Pyr PTS, periplasmatic, no gene assigned.
- D-Galacturonate [cytosol] + H+ [cytosol] ⇌ D-Galacturonate [periplasm] + H+ [periplasm]. galacturonate transport in via proton symport, periplasmatic, no gene assigned.
- D-Galacturonate [extracellular space] ⇌ D-Galacturonate [periplasm]. D-Galacturonate diffusion extracellular to periplasm, no gene assigned.
- D-Galactose [extracellular space] ⇌ D-Galactose [periplasm]. D-Galactose diffusion extracellular to periplasm, no gene assigned.
- ATP [cytosol] + D-Galactose [periplasm] + H2O [cytosol] → ADP [cytosol] + D-Galactose [cytosol] + H+ [cytosol] + phosphate [cytosol]. D-galactose transport via ABC system, periplasmatic (EC 3.6.3.17), no gene assigned.
- D-Galactose [periplasm] ⇌ D-Galactose [cytosol]. Galactose Transport (Uniport), periplasmatic, no gene assigned.
- D-Galactose [periplasm] + 2 H+ [periplasm] → D-Galactose [cytosol] + 2 H+ [cytosol]. D-Galactose Transport via Proton Symport, periplasmatic, no gene assigned.
- D-Glucosamine [extracellular space] ⇌ D-Glucosamine [periplasm]. D-Glucosamine diffusion extracellular to periplasm, no gene assigned.
- D-Glucosamine [periplasm] + Phosphoenolpyruvate [cytosol] → D-Glucosamine 6-phosphate [cytosol] + Pyruvate [cytosol]. D-glucosamine transport via PEP:Pyr PTS, periplasmatic, no gene assigned.
- gamma-butyrobetaine [cytosol] → gamma-butyrobetaine [periplasm]. gamma-butyrobetaine transport, periplasmatic, no gene assigned.
- glycocholate [extracellular space] ⇌ glycocholate [periplasm]. Glycocholate diffusion extracellular to periplasm, no gene assigned.
- glucuronide-conjugate of 3-methoxy-acetaminophen [extracellular space] ⇌ glucuronide-conjugate of 3-methoxy-acetaminophen [periplasm]. glucuronide-conjugate of 3-methoxy-acetaminophen diffusion extracellular to periplasm, no gene assigned.
- glucuronide-conjugate of 3-methoxy-acetaminophen [periplasm] + H+ [periplasm] → glucuronide-conjugate of 3-methoxy-acetaminophen [cytosol] + H+ [cytosol]. Glucuronate transport in via proton symport glucuronide-conjugate of 3-methoxy-acetaminophen, periplasmatic, no gene assigned.
- D-gluconate [extracellular space] ⇌ D-gluconate [periplasm]. D-gluconate diffusion extracellular to periplasm, no gene assigned.
- D-gluconate [periplasm] + H+ [periplasm] ⇌ D-gluconate [cytosol] + H+ [cytosol]. D-gluconate transport via proton symport, reversible, periplasmatic, no gene assigned.
- D-glucarate(2-) [extracellular space] ⇌ D-glucarate(2-) [periplasm]. D-glucarate(2-) diffusion extracellular to periplasm, no gene assigned.
- D-glucarate(2-) [periplasm] + H+ [periplasm] ⇌ D-glucarate(2-) [cytosol] + H+ [cytosol]. glucarate transport in via proton symport, periplasmatic, no gene assigned.
- D-glucuronate [extracellular space] ⇌ D-glucuronate [periplasm]. D-glucuronate diffusion extracellular to periplasm, no gene assigned.
- D-glucuronate [periplasm] + H+ [periplasm] ⇌ D-glucuronate [cytosol] + H+ [cytosol]. glucuronate transport in via proton symport, periplasmatic, no gene assigned.
- D-glucose [extracellular space] ⇌ D-glucose [periplasm]. D-glucose diffusion extracellular to periplasm, no gene assigned.
- ATP [cytosol] + D-glucose [periplasm] + H2O [cytosol] → ADP [cytosol] + D-glucose [cytosol] + H+ [cytosol] + phosphate [cytosol]. D-glucose transport via ABC system, periplasmatic (EC 3.6.3.17), no gene assigned.
- D-glucose [periplasm] + Phosphoenolpyruvate [cytosol] → D-Glucose 6-phosphate [cytosol] + Pyruvate [cytosol]. D-glucose transport via PEP:Pyr PTS, periplasmatic, no gene assigned.
- L-glutamine [extracellular space] ⇌ L-glutamine [periplasm]. L-glutamine diffusion extracellular to periplasm, no gene assigned.
- ATP [cytosol] + L-glutamine [periplasm] + H2O [cytosol] → ADP [cytosol] + L-glutamine [cytosol] + H+ [cytosol] + phosphate [cytosol]. L-glutamine transport via ABC system, periplasmatic (EC 3.6.3.21), no gene assigned.
- L-glutamine [periplasm] + H+ [periplasm] ⇌ L-glutamine [cytosol] + H+ [cytosol]. L-glutamine reversible transport via proton symport, periplasmatic, no gene assigned.
- Galantamine Glucuronide [extracellular space] ⇌ Galantamine Glucuronide [periplasm]. Galantamine Glucuronide diffusion extracellular to periplasm, no gene assigned.
- Galantamine Glucuronide [periplasm] + H+ [periplasm] → Galantamine Glucuronide [cytosol] + H+ [cytosol]. Glucuronate transport in via proton symport Galantamine Glucuronide, periplasmatic, no gene assigned.
- Galantamine [cytosol] → Galantamine [periplasm]. beta-glucuronidase reaction product export Galantamine, periplasmatic, no gene assigned.
- Galantamine [extracellular space] ⇌ Galantamine [periplasm]. Galantamine diffusion extracellular to periplasm, no gene assigned.
- L-glutamate [extracellular space] ⇌ L-glutamate [periplasm]. L-glutamate diffusion extracellular to periplasm, no gene assigned.
- ATP [cytosol] + L-glutamate [periplasm] + H2O [cytosol] → ADP [cytosol] + L-glutamate [cytosol] + H+ [cytosol] + phosphate [cytosol]. L-glutamate transport via ABC system, periplasmatic (EC 3.6.3.21), no gene assigned.
- L-glutamate [periplasm] + H+ [periplasm] → L-glutamate [cytosol] + H+ [cytosol]. L-glutamate transport in via proton symport, periplasmatic, no gene assigned.
- L-glutamate [periplasm] + Sodium [periplasm] → L-glutamate [cytosol] + Sodium [cytosol]. Major Facilitator (Mfs) Tcdb:2.A.18.6.3, periplasmatic, no gene assigned.
- Glycyl-L-asparagine [extracellular space] ⇌ Glycyl-L-asparagine [periplasm]. Glycyl-L-asparagine diffusion extracellular to periplasm, no gene assigned.
- ATP [cytosol] + Glycyl-L-asparagine [periplasm] + H2O [cytosol] → ADP [cytosol] + Glycyl-L-asparagine [cytosol] + H+ [cytosol] + phosphate [cytosol]. Glycyl-L-asparagine transport via ABC system, periplasmatic, no gene assigned.
- Glycyl-L-aspartate [extracellular space] ⇌ Glycyl-L-aspartate [periplasm]. Glycyl-L-aspartate diffusion extracellular to periplasm, no gene assigned.
- ATP [cytosol] + Glycyl-L-aspartate [periplasm] + H2O [cytosol] → ADP [cytosol] + Glycyl-L-aspartate [cytosol] + H+ [cytosol] + phosphate [cytosol]. Glycyl-L-aspartate transport via ABC system, periplasmatic, no gene assigned.